A KEGG organism pathway
Organism: Saccharothrix espanaensis (Prokaryotes > Bacteria > Actinomycetota > Saccharothrix)
Projected from a reference pathway through KEGG orthologs, so not all of it need apply to this organism.

[Reaction sequence 1]
1) Sulfate => Adenylyl sulfate. ATP + Sulfate <=> Diphosphate + Adenylyl sulfate (R00529, EC 2.7.7.4). Catalysed by bifunctional enzyme CysN/CysC: BN6_56640; sulfate adenylyltransferase subunit 1: cysNC (BN6_14800); sulfate adenylyltransferase subunit 2: mmcV (BN6_14810), BN6_56650.
2) Adenylyl sulfate => 3'-Phosphoadenylyl sulfate. ATP + Adenylyl sulfate <=> ADP + 3'-Phosphoadenylyl sulfate (R00509, EC 2.7.1.25). Catalysed by adenylylsulfate kinase: sam35 (BN6_58960); bifunctional enzyme CysN/CysC: BN6_56640.
3) 3'-Phosphoadenylyl sulfate => Sulfite. Thioredoxin + 3'-Phosphoadenylyl sulfate <=> Thioredoxin disulfide + Sulfite + Adenosine 3',5'-bisphosphate (R02021, EC 1.8.4.8). Catalysed by phosphoadenosine phosphosulfate reductase: cysH (BN6_14820).
4) Sulfite => Hydrogen sulfide. Hydrogen sulfide + 6 Oxidized ferredoxin + 3 H2O <=> Sulfite + 6 Reduced ferredoxin + 6 H+ (R00859, EC 1.8.7.1). Catalysed by sulfite reductase (ferredoxin): cysI (BN6_14830).

[Further reactions]
* Hydrogen sulfide => L-Cysteine. O-Acetyl-L-serine + Hydrogen sulfide <=> L-Cysteine + Acetate (R00897, EC 2.5.1.47). Catalysed by cysteine synthase: BN6_39490, BN6_40770, cysK (BN6_45270), BN6_80570.

[Other genes on the map]
* BN6_56160: DoxX family protein [K16937; EC 1.8.5.2]

Name of this pathway: Sulfur cycle - Saccharothrix espanaensis
KEGG pathway sesp01320
Class: Pathway map

[Modules complete in this genome]
* Assimilatory sulfate reduction, sulfate => H2S (M00176)
